Pathway: Peptidoglycan biosynthesis - Sphingobium sp. RAC03
KEGG pathway sphr00550
Organism: Sphingobium sp. RAC03 (Prokaryotes > Bacteria > Alphaproteobacteria > Sphingobium)
Projected from a reference pathway through KEGG orthologs, so not all of it need apply to this organism.
Class: Metabolism > Glycan biosynthesis and metabolism

[Reactions]
- UDP-N-acetyl-alpha-D-glucosamine => UDP-N-acetyl-3-(1-carboxyvinyl)-D-glucosamine. Phosphoenolpyruvate + UDP-N-acetyl-alpha-D-glucosamine <=> UDP-N-acetyl-3-(1-carboxyvinyl)-D-glucosamine + Orthophosphate (R00660, EC 2.5.1.7). Catalysed by UDP-N-acetylglucosamine 1-carboxyvinyltransferase: murA (BSY17_1909).
- UDP-N-acetyl-3-(1-carboxyvinyl)-D-glucosamine => UDP-N-acetylmuramate. UDP-N-acetylmuramate + NAD+ <=> UDP-N-acetyl-3-(1-carboxyvinyl)-D-glucosamine + NADH + H+ (R03191, EC 1.3.1.98). Catalysed by UDP-N-acetylmuramate dehydrogenase: murB (BSY17_2298).
- UDP-N-acetylmuramate => UDP-N-acetylmuramoyl-L-alanine. ATP + UDP-N-acetylmuramate + L-Alanine <=> ADP + Orthophosphate + UDP-N-acetylmuramoyl-L-alanine (R03193, EC 6.3.2.8). Catalysed by UDP-N-acetylmuramate--alanine ligase: murC (BSY17_2296).
- UDP-N-acetylmuramoyl-L-alanine => UDP-N-acetylmuramoyl-L-alanyl-D-glutamate. ATP + UDP-N-acetylmuramoyl-L-alanine + D-Glutamate <=> ADP + Orthophosphate + UDP-N-acetylmuramoyl-L-alanyl-D-glutamate (R02783, EC 6.3.2.9). Catalysed by UDP-N-acetylmuramoylalanine--D-glutamate ligase: murD (BSY17_2293).
- UDP-N-acetylmuramoyl-L-alanyl-gamma-D-glutamyl-L-lysine + D-Alanyl-D-alanine => UDPMurNAc(oyl-L-Ala-D-gamma-Glu-L-Lys-D-Ala-D-Ala). ATP + UDP-N-acetylmuramoyl-L-alanyl-gamma-D-glutamyl-L-lysine + D-Alanyl-D-alanine <=> ADP + Orthophosphate + UDPMurNAc(oyl-L-Ala-D-gamma-Glu-L-Lys-D-Ala-D-Ala) (R04573, EC 6.3.2.10). Catalysed by UDP-N-acetylmuramoyl-tripeptide--D-alanyl-D-alanine ligase: murF (BSY17_2291).
- UDPMurNAc(oyl-L-Ala-D-gamma-Glu-L-Lys-D-Ala-D-Ala) + di-trans,poly-cis-Undecaprenyl phosphate => MurAc(oyl-L-Ala-D-gamma-Glu-L-Lys-D-Ala-D-Ala)-diphospho-undecaprenol. UDPMurNAc(oyl-L-Ala-D-gamma-Glu-L-Lys-D-Ala-D-Ala) + di-trans,poly-cis-Undecaprenyl phosphate <=> UMP + MurAc(oyl-L-Ala-D-gamma-Glu-L-Lys-D-Ala-D-Ala)-diphospho-undecaprenol (R05629, EC 2.7.8.13). Catalysed by phospho-N-acetylmuramoyl-pentapeptide-transferase: mraY (BSY17_2292).
- MurAc(oyl-L-Ala-D-gamma-Glu-L-Lys-D-Ala-D-Ala)-diphospho-undecaprenol => Undecaprenyl-diphospho-N-acetylmuramoyl-(N-acetylglucosamine)-L-alanyl-gamma-D-glutamyl-L-lysyl-D-alanyl-D-alanine. MurAc(oyl-L-Ala-D-gamma-Glu-L-Lys-D-Ala-D-Ala)-diphospho-undecaprenol + UDP-N-acetyl-alpha-D-glucosamine <=> Undecaprenyl-diphospho-N-acetylmuramoyl-(N-acetylglucosamine)-L-alanyl-gamma-D-glutamyl-L-lysyl-D-alanyl-D-alanine + UDP (R05662, EC 2.4.1.227). Catalysed by UDP-N-acetylglucosamine--N-acetylmuramyl-(pentapeptide) pyrophosphoryl-undecaprenol N-acetylglucosamine transferase: murG (BSY17_2295).
- UDP-N-acetylmuramoyl-L-alanyl-D-glutamate => UDP-N-acetylmuramoyl-L-alanyl-gamma-D-glutamyl-meso-2,6-diaminopimelate. ATP + UDP-N-acetylmuramoyl-L-alanyl-D-glutamate + meso-2,6-Diaminoheptanedioate <=> ADP + Orthophosphate + UDP-N-acetylmuramoyl-L-alanyl-gamma-D-glutamyl-meso-2,6-diaminopimelate (R02788, EC 6.3.2.13). Catalysed by UDP-N-acetylmuramoyl-L-alanyl-D-glutamate--2,6-diaminopimelate ligase: murE (BSY17_2290).
- UDP-N-acetylmuramoyl-L-alanyl-gamma-D-glutamyl-meso-2,6-diaminopimelate + D-Alanyl-D-alanine => UDP-N-acetylmuramoyl-L-alanyl-D-glutamyl-6-carboxy-L-lysyl-D-alanyl-D-alanine. ATP + UDP-N-acetylmuramoyl-L-alanyl-gamma-D-glutamyl-meso-2,6-diaminopimelate + D-Alanyl-D-alanine <=> ADP + Orthophosphate + UDP-N-acetylmuramoyl-L-alanyl-D-glutamyl-6-carboxy-L-lysyl-D-alanyl-D-alanine (R04617, EC 6.3.2.10). Catalysed by UDP-N-acetylmuramoyl-tripeptide--D-alanyl-D-alanine ligase: murF.
- UDP-N-acetylmuramoyl-L-alanyl-D-glutamyl-6-carboxy-L-lysyl-D-alanyl-D-alanine + di-trans,poly-cis-Undecaprenyl phosphate => Undecaprenyl-diphospho-N-acetylmuramoyl-L-alanyl-D-glutamyl-meso-2,6-diaminopimeloyl-D-alanyl-D-alanine. UDP-N-acetylmuramoyl-L-alanyl-D-glutamyl-6-carboxy-L-lysyl-D-alanyl-D-alanine + di-trans,poly-cis-Undecaprenyl phosphate <=> UMP + Undecaprenyl-diphospho-N-acetylmuramoyl-L-alanyl-D-glutamyl-meso-2,6-diaminopimeloyl-D-alanyl-D-alanine (R05630, EC 2.7.8.13). Catalysed by phospho-N-acetylmuramoyl-pentapeptide-transferase: mraY.
- Undecaprenyl-diphospho-N-acetylmuramoyl-L-alanyl-D-glutamyl-meso-2,6-diaminopimeloyl-D-alanyl-D-alanine => Undecaprenyl-diphospho-N-acetylmuramoyl-(N-acetylglucosamine)-L-alanyl-D-glutamyl-meso-2,6-diaminopimeloyl-D-alanyl-D-alanine. Undecaprenyl-diphospho-N-acetylmuramoyl-L-alanyl-D-glutamyl-meso-2,6-diaminopimeloyl-D-alanyl-D-alanine + UDP-N-acetyl-alpha-D-glucosamine <=> Undecaprenyl-diphospho-N-acetylmuramoyl-(N-acetylglucosamine)-L-alanyl-D-glutamyl-meso-2,6-diaminopimeloyl-D-alanyl-D-alanine + UDP (R05032, EC 2.4.1.227). Catalysed by UDP-N-acetylglucosamine--N-acetylmuramyl-(pentapeptide) pyrophosphoryl-undecaprenol N-acetylglucosamine transferase: murG.
- UDP-N-acetyl-3-(1-carboxyvinyl)-D-glucosamine => UDP-N-acetylmuramate. UDP-N-acetylmuramate + NADP+ <=> UDP-N-acetyl-3-(1-carboxyvinyl)-D-glucosamine + NADPH + H+ (R03192, EC 1.3.1.98). Catalysed by UDP-N-acetylmuramate dehydrogenase: murB.
- D-Alanine <=> D-Alanyl-D-alanine. ATP + 2 D-Alanine <=> ADP + Orthophosphate + D-Alanyl-D-alanine (R01150, EC 6.3.2.4). Catalysed by D-alanine-D-alanine ligase: BSY17_685, BSY17_2299.
- trans,trans-Farnesyl diphosphate => di-trans,poly-cis-Undecaprenyl diphosphate. trans,trans-Farnesyl diphosphate + 8 Isopentenyl diphosphate <=> di-trans,poly-cis-Undecaprenyl diphosphate + 8 Diphosphate (R06447, EC 2.5.1.31). Catalysed by undecaprenyl diphosphate synthase: uppS (BSY17_2428).
- di-trans,poly-cis-Undecaprenyl diphosphate => di-trans,poly-cis-Undecaprenyl phosphate. di-trans,poly-cis-Undecaprenyl diphosphate + H2O <=> di-trans,poly-cis-Undecaprenyl phosphate + Orthophosphate (R05627, EC 3.6.1.27). Catalysed by undecaprenyl-diphosphatase: uppP (BSY17_1322).

[Other genes on the map]
- mtgA (BSY17_2538): monofunctional biosynthetic peptidoglycan transglycosylase [K03814; EC 2.4.99.28]
- BSY17_1876: penicillin binding transpeptidase domain protein [K05366; EC 2.4.99.28, 3.4.16.4]
- BSY17_2846: penicillin-binding, 1A family protein [K05366; EC 2.4.99.28, 3.4.16.4]
- BSY17_1411: penicillin-binding, 1A family protein [K05366; EC 2.4.99.28, 3.4.16.4]
- mrdA (BSY17_281): penicillin-binding protein 2 [K05515; EC 3.4.16.4]
- BSY17_2289: penicillin binding transpeptidase domain protein [K03587; EC 3.4.16.4]
- BSY17_2994: D-alanyl-D-alanine carboxypeptidase family protein [K07258; EC 3.4.16.4]
